Urea cycle in Staphylococcus aureus M0493
Subsystem of AGORA2 Staphylococcus aureus M0493, a genome-scale metabolic model of Staphylococcus aureus M0493, version 2.01. It holds 6 reactions and 7 genes.

1. N-acetylglutamate synthase, EC 2.3.1.1
   Acetyl-CoA + L-glutamate -> N-acetyl-L-glutamate(2-) + CoA + H+  (cytosol)
   Genes: 1224933.3.1008_19_1.peg or 1224933.3.1008_19_1.peg

2. Acetylornithine deacetylase, reversible, EC 3.5.1.14, 3.5.1.16
   N(2)-acetyl-L-ornithine + H2O <-> Acetate + Ornithine  (cytosol)
   Genes: 1224933.3.1010.peg or 1224933.3.1740_8.peg

3. ornithine carbamoyltransferase, EC 2.1.3.3
   Carbamoyl phosphate + Ornithine <-> L-citrulline + H+ + phosphate  (cytosol)
   Genes: 1224933.3.1951_21.peg or 1224933.3.760_21.peg

4. N-acetyl-g-glutamyl-phosphate reductase, EC 1.2.1.38
   2-acetamido-5-oxopentanoate + NADP+ + phosphate <-> N-acetyl-L-gamma-glutamyl phosphate(3-) + H+ + NADPH  (cytosol)
   Genes: 1224933.3.1007.peg

5. Arginase, EC 3.5.3.1
   L-arginine + H2O -> Ornithine + Urea  (cytosol)
   Genes: B966_RS05480

6. Spermidine Synthase, EC 2.5.1.16
   S-Adenosylmethioninamine + Putrescine -> 5-Methylthioadenosine + H+ + Spermidine  (cytosol)